Carbon fixation in photosynthetic organisms in Corynebacterium glutamicum (strain ATCC 13032 / DSM 20300 / JCM 1318 / LMG 3730 / NCIMB 10025)
Subsystem of Path2Models BMID000000140527, a genome-scale metabolic model of Corynebacterium glutamicum (strain ATCC 13032 / DSM 20300 / JCM 1318 / LMG 3730 / NCIMB 10025). It holds 19 reactions and 34 genes.
The model assigns no subsystems; reactions are grouped by the KEGG pathway of their KEGG reaction, so a group may be only a fragment of its pathway. Arrows are two-way because the pipeline did not curate directions.

1. D-fructose-1,6-bisphosphate D-glyceraldehyde-3-phosphate-lyase (glycerone-phosphate-forming) (MNXR2184_i), EC 4.1.2.13
   D-fructofuranose 1,6-bisphosphate(4-) <=> D-glyceraldehyde 3-phosphate + glycerone phosphate  (intracellular)
   Genes: fbaA or MetaCyc_GJDM_2752_MONOMER

2. D-glyceraldehyde-3-phosphate:NAD+ oxidoreductase (phosphorylating) (MNXR2549_i), EC 1.2.1.12, 1.2.1.13, 1.2.1.59
   H(+) + NADH(2-) + 3-phosphonato-D-glyceroyl phosphate(4-) <=> D-glyceraldehyde 3-phosphate + NAD(+) + phosphate  (intracellular)
   Genes: CGL_RS04695 or gap or MetaCyc_GJDM_930_MONOMER or MetaCyc_GJDM_1571_MONOMER

3. D-glyceraldehyde-3-phosphate aldose-ketose-isomerase (MNXR5115_i), EC 5.3.1.1
   glycerone phosphate <=> D-glyceraldehyde 3-phosphate  (intracellular)
   Genes: tpiA or MetaCyc_GJDM_1569_MONOMER

4. Sedoheptulose-7-phosphate:D-glyceraldehyde-3-phosphate glycolaldehyde transferase (MNXR56324_i), EC 2.2.1.1
   sedoheptulose 7-phosphate(2-) + D-glyceraldehyde 3-phosphate <=> D-xylulose 5-phosphate(2-) + D-ribose 5-phosphate  (intracellular)
   Genes: tkt or MetaCyc_GJDM_1557_MONOMER

5. D-ribose-5-phosphate aldose-ketose-isomerase (MNXR55894_i), EC 5.3.1.20, 5.3.1.6
   D-ribulose 5-phosphate(2-) <=> D-ribose 5-phosphate  (intracellular)
   Genes: CGL_RS12005 or MetaCyc_GJDM_2398_MONOMER

6. D-Ribulose-5-phosphate 3-epimerase (MNXR4653_i), EC 5.1.3.1
   D-xylulose 5-phosphate(2-) <=> D-ribulose 5-phosphate(2-)  (intracellular)
   Genes: rpe or MetaCyc_GJDM_1581_MONOMER

7. D-Fructose 6-phosphate:D-glyceraldehyde-3-phosphate glycolaldehyde transferase (MNXR35646_i), EC 2.2.1.1
   D-xylulose 5-phosphate(2-) + D-erythrose 4-phosphate(2-) <=> D-glyceraldehyde 3-phosphate + beta-D-fructofuranose 6-phosphate(2-)  (intracellular)
   Genes: tkt or MetaCyc_GJDM_1557_MONOMER

8. D-glyceraldehyde-3-phosphate:NADP+ oxidoreductase (phosphorylating) (MNXR2550_i), EC 1.2.1.13, 1.2.1.59
   H(+) + 3-phosphonato-D-glyceroyl phosphate(4-) + NADPH <=> NADP(+) + D-glyceraldehyde 3-phosphate + phosphate  (intracellular)
   Genes: CGL_RS04695 or gap

9. (S)-malate:NADP+ oxidoreductase (MNXR3468_i), EC 1.1.1.299, 1.1.1.82
   H(+) + oxaloacetate + NADPH <=> NADP(+) + (S)-malate  (intracellular)
   Genes: CGL_RS11800 or MetaCyc_GJDM_654_MONOMER

10. (S)-malate:NAD+ oxidoreductase (MNXR3464_i), EC 1.1.1.299, 1.1.1.37, 1.1.1.38
   H(+) + NADH(2-) + oxaloacetate <=> NAD(+) + (S)-malate  (intracellular)
   Genes: CGL_RS11800 or MetaCyc_GJDM_2356_MONOMER

11. (S)-malate:NAD+ oxidoreductase (decarboxylating) (MNXR3470_i), EC 1.1.1.38, 1.1.1.39, 1.1.1.40, 4.1.1.3
   NAD(+) + (S)-malate <=> NADH(2-) + CO(2) + pyruvate  (intracellular)
   Genes: MetaCyc_GJDM_245_MONOMER

12. phosphate:oxaloacetate carboxy-lyase (adding phosphate;phosphoenolpyruvate-forming) (MNXR4381_i), EC 4.1.1.31
   H(+) + oxaloacetate + phosphate <=> CO(2) + H2O + phosphoenolpyruvate  (intracellular)
   Genes: ppc or CGL_RS14265

13. ATP:oxaloacetate carboxy-lyase (transphosphorylating;phosphoenolpyruvate-forming) (MNXR4383_i), EC 4.1.1.49
   CO(2) + ADP + phosphoenolpyruvate <=> ATP + oxaloacetate  (intracellular)
   Genes: ppc or CGL_RS14265

14. L-Aspartate:2-oxoglutarate aminotransferase (MNXR32641_i), EC 2.6.1.1
   oxaloacetate + L-glutamate <=> 2-oxoglutarate + L-aspartate(1-)  (intracellular)
   Genes: CGL_RS14170 or MetaCyc_GJDM_252_MONOMER or MetaCyc_GJDM_2588_MONOMER

15. L-Alanine:2-oxoglutarate aminotransferase (MNXR32635_i), EC 2.6.1.2
   pyruvate + L-glutamate <=> 2-oxoglutarate + L-alanine zwitterion  (intracellular)
   Genes: CGL_RS14170 or MetaCyc_GJDM_2826_MONOMER

16. (S)-Malate:NADP+ oxidoreductase(oxaloacetate-decarboxylating) (MNXR3471_i), EC 1.1.1.38, 1.1.1.39, 1.1.1.40, 4.1.1.3
   CO(2) + pyruvate + NADPH <=> NADP(+) + (S)-malate  (intracellular)
   Genes: MetaCyc_GJDM_245_MONOMER or MetaCyc_GJDM_2987_MONOMER

17. D-Fructose-1,6-bisphosphate 1-phosphohydrolase (MNXR39683_i), EC 3.1.3.11
   H2O + D-fructofuranose 1,6-bisphosphate(4-) <=> beta-D-fructofuranose 6-phosphate(2-) + phosphate  (intracellular)
   Genes: glpX or CGL_RS06230 or MetaCyc_GJDM_789_MONOMER or MetaCyc_GJDM_790_MONOMER or MetaCyc_GJDM_1886_MONOMER or MetaCyc_GJDM_2068_MONOMER or MetaCyc_GJDM_1008_MONOMER

18. Sedoheptulose 1,7-bisphosphate D-glyceraldehyde-3-phosphate-lyase (MNXR2186_i), EC 4.1.2.-, 4.1.2.13
   D-erythrose 4-phosphate(2-) + glycerone phosphate <=> sedoheptulose 1,7-bisphosphate(4-)  (intracellular)
   Genes: fbaA

19. ATP:3-phospho-D-glycerate 1-phosphotransferase (MNXR4189_i), EC 2.7.2.3
   3-phosphonato-D-glyceroyl phosphate(4-) + ADP <=> 3-phospho-D-glycerate + ATP  (intracellular)
   Genes: pgk or MetaCyc_GJDM_1570_MONOMER